D-Glutamine and D-glutamate metabolism in Serratia liquefaciens
Subsystem of Serratia_liquefaciens_S45_bc45__testmultiplegenomes_RAST_fbamodel_SEED_model (TheMEMOLab/SalmonMicrobialGenomeAtlas_SMGA), a genome-scale metabolic model of Serratia liquefaciens. It holds 3 reactions and 3 genes.
The model file names no subsystems; reactions are grouped by the subsystem or pathway that their identifiers have in BiGG, VMH, KEGG or MetaCyc, so a group may be only a fragment of its pathway.

1. UDP-N-acetylmuramate:L-alanine ligase (ADP-forming), EC 6.3.2.8
   ATP + L-Alanine + UDP-MurNAc -> ADP + Phosphate + H+ + UDP-N-acetylmuramoyl-L-alanine  (cytosol_0)
   Genes: Serratia_liquefaciens_S45_bc45__testmultiplegenomes.RAST.CDS.1143

2. UDP-N-acetylmuramoyl-L-alanine:D-glutamate ligase(ADP-forming), EC 6.3.2.9
   ATP + D-Glutamate + UDP-N-acetylmuramoyl-L-alanine -> ADP + Phosphate + H+ + UDP-N-acetylmuramoyl-L-alanyl-D-glutamate  (cytosol_0)
   Genes: Serratia_liquefaciens_S45_bc45__testmultiplegenomes.RAST.CDS.1146

3. glutamate racemase, EC 5.1.1.3
   L-Glutamate <-> D-Glutamate  (cytosol_0)
   Genes: Serratia_liquefaciens_S45_bc45__testmultiplegenomes.RAST.CDS.2089

Genes: Serratia_liquefaciens_S45_bc45__testmultiplegenomes.RAST.CDS.1143, Serratia_liquefaciens_S45_bc45__testmultiplegenomes.RAST.CDS.1146, Serratia_liquefaciens_S45_bc45__testmultiplegenomes.RAST.CDS.2089